Cardiolipin Biosynthesis CL(i-12:0/i-19:0/a-17:0/i-21:0) (SMP0053393, PW054301)

Organism: Homo sapiens
Category: Disease

Reactions and transport
1. NADH + Dihydroxyacetone phosphate + Hydrogen Ion => NAD + Glycerol 3-phosphate; catalysed by Glycerol-3-phosphate dehydrogenase [NAD(+)], cytoplasmic (GPD1)
2. Isododecanoyl-CoA + Glycerol 3-phosphate => Coenzyme A + LPA(i-12:0/0:0); catalysed by Glycerol-3-phosphate acyltransferase 1, mitochondrial (GPAM)
3. LPA(i-12:0/0:0) + Isononadecanoyl-CoA => Coenzyme A + PA(i-12:0/i-19:0); catalysed by 1-acyl-sn-glycerol-3-phosphate acyltransferase epsilon (AGPAT5)
4. Cytidine triphosphate + PA(i-12:0/i-19:0) => CDP-DG(i-12:0/i-19:0) + Pyrophosphate; catalysed by Phosphatidate cytidylyltransferase 2 (CDS2); EC 2.7.7.41
5. CDP-DG(i-12:0/i-19:0) + Glycerol 3-phosphate => Cytidine monophosphate + PGP(i-12:0/i-19:0); catalysed by CDP-diacylglycerol--glycerol-3-phosphate 3-phosphatidyltransferase, mitochondrial (PGS1); EC 2.7.8.5
6. Water + PGP(i-12:0/i-19:0) => PG(i-12:0/i-19:0) + Phosphate; catalysed by Phosphatidylglycerophosphatase and protein-tyrosine phosphatase 1 (PTPMT1)
7. CDP-DG(a-17:0/i-21:0) + PG(i-12:0/i-19:0) => Cytidine monophosphate + CL(i-12:0/i-19:0/a-17:0/i-21:0); catalysed by Cardiolipin synthase (CRLS1)

Linked pathways
Glycolysis via Dihydroxyacetone phosphate

Proteins
Phosphatidate cytidylyltransferase 2 (CDS2, O95674); Cardiolipin synthase (CRLS1, Q9UJA2); CDP-diacylglycerol--glycerol-3-phosphate 3-phosphatidyltransferase, mitochondrial (PGS1, Q32NB8); Glycerol-3-phosphate acyltransferase 1, mitochondrial (GPAM, Q9HCL2); Glycerol-3-phosphate dehydrogenase [NAD(+)], cytoplasmic (GPD1, P21695); Phosphatidylglycerophosphatase and protein-tyrosine phosphatase 1 (PTPMT1, Q8WUK0); 1-acyl-sn-glycerol-3-phosphate acyltransferase epsilon (AGPAT5, Q9NUQ2)

Metabolites
CDP-DG(a-17:0/i-21:0); CDP-DG(i-12:0/i-19:0); CL(i-12:0/i-19:0/a-17:0/i-21:0); Coenzyme A; Cytidine monophosphate; Cytidine triphosphate; Dihydroxyacetone phosphate; Glycerol 3-phosphate; Hydrogen Ion; Isododecanoyl-CoA; Isononadecanoyl-CoA; LPA(i-12:0/0:0); NAD; NADH; PA(i-12:0/i-19:0); PG(i-12:0/i-19:0); PGP(i-12:0/i-19:0); Phosphate; Pyrophosphate; Water

Description
Cardiolipin (CL) is an important component of the inner mitochondrial membrane where it constitutes about 20% of the total lipid composition. It is essential for the optimal function of numerous enzymes that are involved in mitochondrial energy metabolism. (Wikipedia) Cardiolipin biosynthesis occurs mainly in the mitochondria, but there also exists an alternative synthesis route for CDP-diacylglycerol that takes place in the endoplasmic reticulum. This second route may supplement this pathway. All membrane-localized enzymes are coloured dark green in the image. First, dihydroxyacetone phosphate (or glycerone phosphate) from glycolysis is used by the cytosolic enzyme glycerol-3-phosphate dehydrogenase [NAD(+)] to synthesize sn-glycerol 3-phosphate. Second, the mitochondrial outer membrane enzyme glycerol-3-phosphate acyltransferase esterifies an acyl-group to the sn-1 position of sn-glycerol 3-phosphate to form 1-acyl-sn-glycerol 3-phosphate (lysophosphatidic acid or LPA). Third, the enzyme 1-acyl-sn-glycerol-3-phosphate acyltransferase converts LPA into phosphatidic acid (PA or 1,2-diacyl-sn-glycerol 3-phosphate) by esterifying an acyl-group to the sn-2 position of the glycerol backbone. PA is then transferred to the inner mitochondrial membrane to continue cardiolipin synthesis. Fourth, magnesium-dependent phosphatidate cytidylyltransferase catalyzes the conversion of PA into CDP-diacylglycerol. Fifth, CDP-diacylglycerol--glycerol-3-phosphate 3-phosphatidyltransferase synthesizes phosphatidylglycerophosphate (PGP). Sixth, phosphatidylglycerophosphatase and protein-tyrosine phosphatase dephosphorylates PGP to form phosphatidylglycerol (PG). Last, cardiolipin synthase catalyzes the synthesis of cardiolipin by transferring a phosphatidyl group from a second CDP-diacylglycerol to PG. It requires a divalent metal cation cofactor. Newly synthesized cardiolipins undergo remodeling, a process carried out by the enzyme tafazzin. A mutated tafazzin gene disrupts this post-synthetic remodeling and causes Barth syndrome (BTHS), an X-linked human disease (PMID: 16973164). BTHS patients seem to lack acyl specificity and consequently, many potential cardiolipin species can exist (PMID: 16226238).

References
PMID 16678169, PMID 21173190, PMID 22409430, PMID 18238778, PMID 16460752, PMID 24549054, PMID 7772607, PMID 14702039, PMID 17974005